Cardiolipin Biosynthesis CL(a-13:0/a-13:0/a-21:0/a-15:0) (SMP0043717, PW044621)

Organism: Homo sapiens
Category: Disease

Summary:
Cardiolipin (CL) is an important component of the inner mitochondrial membrane where it constitutes about 20% of the total lipid composition. It is essential for the optimal function of numerous enzymes that are involved in mitochondrial energy metabolism. (Wikipedia) Cardiolipin biosynthesis occurs mainly in the mitochondria, but there also exists an alternative synthesis route for CDP-diacylglycerol that takes place in the endoplasmic reticulum. This second route may supplement this pathway. All membrane-localized enzymes are coloured dark green in the image. First, dihydroxyacetone phosphate (or glycerone phosphate) from glycolysis is used by the cytosolic enzyme glycerol-3-phosphate dehydrogenase [NAD(+)] to synthesize sn-glycerol 3-phosphate. Second, the mitochondrial outer membrane enzyme glycerol-3-phosphate acyltransferase esterifies an acyl-group to the sn-1 position of sn-glycerol 3-phosphate to form 1-acyl-sn-glycerol 3-phosphate (lysophosphatidic acid or LPA). Third, the enzyme 1-acyl-sn-glycerol-3-phosphate acyltransferase converts LPA into phosphatidic acid (PA or 1,2-diacyl-sn-glycerol 3-phosphate) by esterifying an acyl-group to the sn-2 position of the glycerol backbone. PA is then transferred to the inner mitochondrial membrane to continue cardiolipin synthesis. Fourth, magnesium-dependent phosphatidate cytidylyltransferase catalyzes the conversion of PA into CDP-diacylglycerol. Fifth, CDP-diacylglycerol--glycerol-3-phosphate 3-phosphatidyltransferase synthesizes phosphatidylglycerophosphate (PGP). Sixth, phosphatidylglycerophosphatase and protein-tyrosine phosphatase dephosphorylates PGP to form phosphatidylglycerol (PG). Last, cardiolipin synthase catalyzes the synthesis of cardiolipin by transferring a phosphatidyl group from a second CDP-diacylglycerol to PG. It requires a divalent metal cation cofactor. Newly synthesized cardiolipins undergo remodeling, a process carried out by the enzyme tafazzin. A mutated tafazzin gene disrupts this post-synthetic remodeling and causes Barth syndrome (BTHS), an X-linked human disease (PMID: 16973164). BTHS patients seem to lack acyl specificity and consequently, many potential cardiolipin species can exist (PMID: 16226238).

Steps:
1. NADH + Dihydroxyacetone phosphate + Hydrogen Ion => NAD + Glycerol 3-phosphate; enzyme: Glycerol-3-phosphate dehydrogenase [NAD(+)], cytoplasmic (GPD1)
2. Anteisotridecanoyl-CoA + Glycerol 3-phosphate => Coenzyme A + LPA(a-13:0/0:0); enzyme: Glycerol-3-phosphate acyltransferase 1, mitochondrial (GPAM)
3. Anteisotridecanoyl-CoA + LPA(a-13:0/0:0) => Coenzyme A + PA(a-13:0/a-13:0); enzyme: 1-acyl-sn-glycerol-3-phosphate acyltransferase epsilon (AGPAT5)
4. Cytidine triphosphate + PA(a-13:0/a-13:0) => CDP-DG(a-13:0/a-13:0) + Pyrophosphate; enzyme: Phosphatidate cytidylyltransferase 2 (CDS2); EC 2.7.7.41
5. CDP-DG(a-13:0/a-13:0) + Glycerol 3-phosphate => Cytidine monophosphate + PGP(a-13:0/a-13:0); enzyme: CDP-diacylglycerol--glycerol-3-phosphate 3-phosphatidyltransferase, mitochondrial (PGS1); EC 2.7.8.5
6. Water + PGP(a-13:0/a-13:0) => Phosphate + PG(a-13:0/a-13:0); enzyme: Phosphatidylglycerophosphatase and protein-tyrosine phosphatase 1 (PTPMT1)
7. CDP-DG(a-21:0/a-15:0) + PG(a-13:0/a-13:0) => Cytidine monophosphate + CL(a-13:0/a-13:0/a-21:0/a-15:0); enzyme: Cardiolipin synthase (CRLS1)

Linked pathways:
Glycolysis via Dihydroxyacetone phosphate

Proteins:
Phosphatidate cytidylyltransferase 2 (CDS2, O95674); Cardiolipin synthase (CRLS1, Q9UJA2); CDP-diacylglycerol--glycerol-3-phosphate 3-phosphatidyltransferase, mitochondrial (PGS1, Q32NB8); Glycerol-3-phosphate acyltransferase 1, mitochondrial (GPAM, Q9HCL2); Glycerol-3-phosphate dehydrogenase [NAD(+)], cytoplasmic (GPD1, P21695); Phosphatidylglycerophosphatase and protein-tyrosine phosphatase 1 (PTPMT1, Q8WUK0); 1-acyl-sn-glycerol-3-phosphate acyltransferase epsilon (AGPAT5, Q9NUQ2)

Metabolites:
Anteisotridecanoyl-CoA; CDP-DG(a-13:0/a-13:0); CDP-DG(a-21:0/a-15:0); CL(a-13:0/a-13:0/a-21:0/a-15:0); Coenzyme A; Cytidine monophosphate; Cytidine triphosphate; Dihydroxyacetone phosphate; Glycerol 3-phosphate; Hydrogen Ion; LPA(a-13:0/0:0); NAD; NADH; PA(a-13:0/a-13:0); PG(a-13:0/a-13:0); PGP(a-13:0/a-13:0); Phosphate; Pyrophosphate; Water

References:
PMID 16678169, PMID 21173190, PMID 22409430, PMID 18238778, PMID 16460752, PMID 24549054, PMID 7772607, PMID 14702039, PMID 17974005